Metabolic pathways - Halobaculum roseum (part 3 of 5)
KEGG pathway hre01100
Organism: Halobaculum roseum (Prokaryotes > Archaea > Methanobacteriota > Halobaculum)
Derived from the reference map by orthology, which does not show that the pathway is active here.

[Formaldehyde assimilation, serine pathway (module M00346, partly present)]
Step 2: L-Serine <=> Hydroxypyruvate. L-Serine + Glyoxylate <=> Hydroxypyruvate + Glycine (R00588, EC 2.6.1.45). Catalysed by alanine-glyoxylate transaminase / serine-glyoxylate transaminase / serine-pyruvate transaminase: K6T36_04060.
Step 3: Hydroxypyruvate <=> D-Glycerate. Reaction R01388. No gene is listed for this step.
Step 4: D-Glycerate <=> 2-Phospho-D-glycerate. D-Glycerate + ATP <=> 2-Phospho-D-glycerate + ADP (R08572, EC 2.7.1.165). Catalysed by glycerate 2-kinase: K6T36_16955.
Step 5: 2-Phospho-D-glycerate <=> Phosphoenolpyruvate. Reaction R00658 (eno), as in step 5 of module M00002.
Step 6: Phosphoenolpyruvate <=> Oxaloacetate. Reaction R00345 (ppc), as in step 3 of module M00173.
Step 7: Oxaloacetate <=> (S)-Malate. Reaction R00342 (K6T36_09330), as in step 10 of module M00009.
Step 8: (S)-Malate <=> L-Malyl-CoA. Reaction R01256. No gene is listed for this step.
Step 9: L-Malyl-CoA <=> Glyoxylate. Reaction R00473 (K6T36_01385), as in step 5 of module M00012.
Step 10: Glyoxylate <=> Glycine. Reaction R00588 (K6T36_04060), as in step 2 of module M00346.

[Methionine biosynthesis, aspartate => homoserine => methionine (module M00017, partly present)]
Step 1: L-Aspartate <=> 4-Phospho-L-aspartate. Reaction R00480 (K6T36_08575), as in step 1 of module M00018.
Step 2: 4-Phospho-L-aspartate <=> L-Aspartate 4-semialdehyde. Reaction R02291 (asd), as in step 2 of module M00018.
Step 3: L-Aspartate 4-semialdehyde <=> L-Homoserine. Reaction R01773 (K6T36_12405), as in step 3 of module M00018. Alternatively: Reaction R01775 (K6T36_12405), as in step 3 of module M00018.
Step 4: L-Homoserine <=> O-Succinyl-L-homoserine. Succinyl-CoA + L-Homoserine <=> CoA + O-Succinyl-L-homoserine (R01777, EC 2.3.1.46). Catalysed by homoserine O-acetyltransferase/O-succinyltransferase: metX (K6T36_09525), K6T36_16420.
Step 5: O-Succinyl-L-homoserine <=> L-Cystathionine. Reaction R03260. No gene is listed for this step.
Step 6: From the product of step 3: L-Homoserine <=> O-Phospho-L-homoserine. Reaction R01771 (K6T36_14910), as in step 4 of module M00018.
Step 7: O-Phospho-L-homoserine <=> L-Cystathionine. Reaction R13363. No gene is listed for this step.
Step 8: L-Cystathionine <=> L-Homocysteine. Reaction R01286. No gene is listed for this step.
Step 9: L-Homocysteine <=> L-Methionine. 5-Methyltetrahydropteroyltri-L-glutamate + L-Homocysteine <=> Tetrahydropteroyltri-L-glutamate + L-Methionine (R04405, EC 2.1.1.14). Catalysed by 5-methyltetrahydropteroyltriglutamate--homocysteine methyltransferase: K6T36_01265, K6T36_01270, K6T36_16945.

[Siroheme biosynthesis, glutamyl-tRNA => siroheme (module M00846, partly present)]
Step 1: L-Glutamyl-tRNA(Glu) <=> (S)-4-Amino-5-oxopentanoate. L-Glutamyl-tRNA(Glu) + NADPH + H+ <=> (S)-4-Amino-5-oxopentanoate + tRNA(Glu) + NADP+ (R04109, EC 1.2.1.70). Catalysed by glutamyl-tRNA reductase: hemA (K6T36_06880).
Step 2: (S)-4-Amino-5-oxopentanoate <=> 5-Aminolevulinate. 5-Aminolevulinate <=> (S)-4-Amino-5-oxopentanoate (R02272, EC 5.4.3.8). Catalysed by glutamate-1-semialdehyde 2,1-aminomutase: K6T36_09920.
Step 3: 5-Aminolevulinate <=> Porphobilinogen. 2 5-Aminolevulinate <=> Porphobilinogen + 2 H2O (R00036, EC 4.2.1.24). Catalysed by porphobilinogen synthase: hemB (K6T36_07870).
Step 4: Porphobilinogen <=> Hydroxymethylbilane. 4 Porphobilinogen + H2O <=> Hydroxymethylbilane + 4 Ammonia (R00084, EC 2.5.1.61). Catalysed by hydroxymethylbilane synthase: hemC (K6T36_09900).
Step 5: Hydroxymethylbilane <=> Uroporphyrinogen III. Hydroxymethylbilane <=> Uroporphyrinogen III + H2O (R03165, EC 4.2.1.75). Catalysed by uroporphyrinogen-III synthase: K6T36_09910.
Step 6: Uroporphyrinogen III <=> Precorrin 2. Reaction R03194 (cobA), as in step 1 of module M00924.
Step 7: Precorrin 2 <=> Sirohydrochlorin. Reaction R03947 (K6T36_06885), as in step 2 of module M00924.
Step 8: Sirohydrochlorin <=> Siroheme. Reaction R02864. No gene is listed for this step.

[Cobalamin biosynthesis, aerobic, uroporphyrinogen III => precorrin 2 => cobyrinate a,c-diamide (module M00925, partly present)]
Step 1: Uroporphyrinogen III <=> Precorrin 2. Reaction R03194 (cobA), as in step 1 of module M00924.
Step 2: Precorrin 2 <=> Precorrin 3A. S-Adenosyl-L-methionine + Precorrin 2 <=> S-Adenosyl-L-homocysteine + Precorrin 3A + H+ (R03948, EC 2.1.1.130). Catalysed by precorrin-2/cobalt-factor-2 C20-methyltransferase: K6T36_17875.
Step 3: Precorrin 3A <=> Precorrin 3B. Reaction R05217. No gene is listed for this step.
Step 4: Precorrin 3B <=> Precorrin 4. S-Adenosyl-L-methionine + Precorrin 3B <=> S-Adenosyl-L-homocysteine + Precorrin 4 (R05180, EC 2.1.1.131). Catalysed by precorrin-3B C17-methyltransferase / cobalt-factor III methyltransferase: K6T36_17890, cobJ.
Step 5: Precorrin 4 <=> Precorrin 5. S-Adenosyl-L-methionine + Precorrin 4 <=> S-Adenosyl-L-homocysteine + Precorrin 5 (R05181, EC 2.1.1.133). Catalysed by precorrin-4/cobalt-precorrin-4 C11-methyltransferase: K6T36_17880.
Step 6: Precorrin 5 <=> Precorrin 6X. Reaction R05219. No gene is listed for this step.
Step 7: Precorrin 6X <=> Precorrin 6Y. Reaction R05150. No gene is listed for this step.
Step 8: Precorrin 6Y <=> Precorrin 8X. Reaction R05149. No gene is listed for this step.
Step 9: Precorrin 8X <=> Hydrogenobyrinate (R05177, EC 5.4.99.61). Catalysed by precorrin-8X/cobalt-precorrin-8 methylmutase: K6T36_17935.
Step 10: Hydrogenobyrinate <=> Hydrogenobyrinate a,c diamide. Hydrogenobyrinate + 2 L-Glutamine + 2 ATP + 2 H2O <=> Hydrogenobyrinate a,c diamide + 2 Orthophosphate + 2 L-Glutamate + 2 ADP (R05224, EC 6.3.5.9). Catalysed by cobyrinic acid a,c-diamide synthase: K6T36_10705.
Step 11: Hydrogenobyrinate a,c diamide <=> Cob(II)yrinate a,c diamide. Hydrogenobyrinate a,c diamide + Cobalt ion + ATP + H2O <=> Cob(II)yrinate a,c diamide + Orthophosphate + ADP + H+ (R05227, EC 6.6.1.2). Catalysed by cobaltochelatase CobN: cobN (K6T36_17930).

[Pyrimidine deoxyribonucleotide biosynthesis, UDP => dTTP (module M00938, partly present)]
Step 1: UDP <=> dUDP. Reaction R02018 (K6T36_06485), as in step 7 of module M00053.
Step 2: dUDP <=> dUTP. Reaction R02331 (ndk), as in step 8 of module M00053.
Step 3: dUTP <=> dUMP. dUTP + H2O <=> dUMP + Diphosphate (R02100, EC 3.6.1.23). Catalysed by dUTP diphosphatase: K6T36_07665.
Step 4: dUMP <=> dTMP. dUMP + 5,10-Methylenetetrahydrofolate <=> Dihydrofolate + dTMP (R02101, EC 2.1.1.45). Catalysed by thymidylate synthase: thyA (K6T36_02555).
Step 5: dTMP <=> dTDP. ATP + dTMP <=> ADP + dTDP (R02094, EC 2.7.4.9). Catalysed by dTMP kinase: tmk (K6T36_06495).
Step 6: dTDP <=> dTTP. ATP + dTDP <=> ADP + dTTP (R02093, EC 2.7.4.6). Catalysed by nucleoside-diphosphate kinase: ndk.

[Shikimate pathway, phosphoenolpyruvate + erythrose-4P => chorismate (module M00022, partly present)]
Step 1: Phosphoenolpyruvate + D-Erythrose 4-phosphate <=> 2-Dehydro-3-deoxy-D-arabino-heptonate 7-phosphate. Reaction R01826. No gene is listed for this step.
Step 2: 2-Dehydro-3-deoxy-D-arabino-heptonate 7-phosphate <=> 3-Dehydroquinate. Reaction R03083. No gene is listed for this step.
Step 3: 3-Dehydroquinate <=> 3-Dehydroshikimate. 3-Dehydroquinate <=> 3-Dehydroshikimate + H2O (R03084, EC 4.2.1.10). Catalysed by 3-dehydroquinate dehydratase I: K6T36_14095.
Step 4: 3-Dehydroshikimate <=> Shikimate. Shikimate + NADP+ <=> 3-Dehydroshikimate + NADPH + H+ (R02413, EC 1.1.1.25). Catalysed by shikimate dehydrogenase: K6T36_10235.
Step 5: Shikimate <=> Shikimate 3-phosphate. ATP + Shikimate <=> ADP + Shikimate 3-phosphate (R02412, EC 2.7.1.71). Catalysed by shikimate kinase: K6T36_02805.
Step 6: Shikimate 3-phosphate <=> 5-O-(1-Carboxyvinyl)-3-phosphoshikimate. Phosphoenolpyruvate + Shikimate 3-phosphate <=> Orthophosphate + 5-O-(1-Carboxyvinyl)-3-phosphoshikimate (R03460, EC 2.5.1.19). Catalysed by 3-phosphoshikimate 1-carboxyvinyltransferase: aroA (K6T36_02890).
Step 7: 5-O-(1-Carboxyvinyl)-3-phosphoshikimate <=> Chorismate. 5-O-(1-Carboxyvinyl)-3-phosphoshikimate <=> Chorismate + Orthophosphate (R01714, EC 4.2.3.5). Catalysed by chorismate synthase: aroC (K6T36_02910).

[Menaquinone biosynthesis, chorismate (+ polyprenyl-PP) => menaquinol (module M00116, partly present)]
Step 1: Chorismate <=> Isochorismate (R01717, EC 5.4.4.2). Catalysed by menaquinone-specific isochorismate synthase: K6T36_05395.
Step 2: Isochorismate <=> 2-Succinyl-5-enolpyruvyl-6-hydroxy-3-cyclohexene-1-carboxylate. Isochorismate + 2-Oxoglutarate <=> 2-Succinyl-5-enolpyruvyl-6-hydroxy-3-cyclohexene-1-carboxylate + CO2 (R08165, EC 2.2.1.9). Catalysed by 2-succinyl-5-enolpyruvyl-6-hydroxy-3-cyclohexene-1-carboxylate synthase: menD (K6T36_04700).
Step 3: 2-Succinyl-5-enolpyruvyl-6-hydroxy-3-cyclohexene-1-carboxylate <=> (1R,6R)-6-Hydroxy-2-succinylcyclohexa-2,4-diene-1-carboxylate. Reaction R08166. No gene is listed for this step.
Step 4: (1R,6R)-6-Hydroxy-2-succinylcyclohexa-2,4-diene-1-carboxylate <=> 2-Succinylbenzoate. Reaction R04031. No gene is listed for this step.
Step 5: 2-Succinylbenzoate <=> 2-Succinylbenzoyl-CoA. ATP + 2-Succinylbenzoate + CoA <=> AMP + Diphosphate + 2-Succinylbenzoyl-CoA (R04030, EC 6.2.1.26). Catalysed by o-succinylbenzoate---CoA ligase: K6T36_04995.
Step 6: 2-Succinylbenzoyl-CoA <=> 1,4-Dihydroxy-2-naphthoyl-CoA. 2-Succinylbenzoyl-CoA <=> 1,4-Dihydroxy-2-naphthoyl-CoA + H2O (R07263, EC 4.1.3.36). Catalysed by naphthoate synthase: K6T36_04685.
Step 7: 1,4-Dihydroxy-2-naphthoyl-CoA <=> 1,4-Dihydroxy-2-naphthoate. Reaction R07262. No gene is listed for this step.
Step 8: 1,4-Dihydroxy-2-naphthoate + all-trans-Polyprenyl diphosphate <=> Demethylmenaquinol. all-trans-Polyprenyl diphosphate + 1,4-Dihydroxy-2-naphthoate <=> Demethylmenaquinol + Diphosphate + CO2 (R10757, EC 2.5.1.74). Catalysed by 1,4-dihydroxy-2-naphthoate polyprenyltransferase: K6T36_04675.
Step 9: Demethylmenaquinol <=> Menaquinol. Reaction R09736. No gene is listed for this step.

[Riboflavin biosynthesis, fungi, GTP => riboflavin/FMN/FAD (module M00911, partly present)]
Step 1: GTP <=> 2,5-Diamino-6-(5-phospho-D-ribosylamino)pyrimidin-4(3H)-one. Reaction R00425. No gene is listed for this step.
Step 2: 2,5-Diamino-6-(5-phospho-D-ribosylamino)pyrimidin-4(3H)-one => 2,5-Diamino-6-(5-phospho-D-ribitylamino)pyrimidin-4(3H)-one. 2,5-Diamino-6-(5-phospho-D-ribosylamino)pyrimidin-4(3H)-one + NADH + H+ <=> 2,5-Diamino-6-(5-phospho-D-ribitylamino)pyrimidin-4(3H)-one + NAD+ (R09375, EC 1.1.1.302). Catalysed by 2,5-diamino-6-(ribosylamino)-4(3H)-pyrimidinone 5'-phosphate reductase: K6T36_05055. Alternatively: 2,5-Diamino-6-(5-phospho-D-ribosylamino)pyrimidin-4(3H)-one + NADPH + H+ <=> 2,5-Diamino-6-(5-phospho-D-ribitylamino)pyrimidin-4(3H)-one + NADP+ (R09376, EC 1.1.1.302). Catalysed by 2,5-diamino-6-(ribosylamino)-4(3H)-pyrimidinone 5'-phosphate reductase: K6T36_05055.
Step 3: 2,5-Diamino-6-(5-phospho-D-ribitylamino)pyrimidin-4(3H)-one <=> 5-Amino-6-(5'-phospho-D-ribitylamino)uracil. Reaction R09377. No gene is listed for this step.
Step 4: 5-Amino-6-(5'-phospho-D-ribitylamino)uracil <=> 5-Amino-6-(1-D-ribitylamino)uracil. Reaction R07280. No gene is listed for this step.
Step 5: New starting compound: D-Ribulose 5-phosphate <=> L-3,4-Dihydroxybutan-2-one 4-phosphate. D-Ribulose 5-phosphate <=> L-3,4-Dihydroxybutan-2-one 4-phosphate + Formate (R07281, EC 4.1.99.12). Catalysed by 3,4-dihydroxy 2-butanone 4-phosphate synthase: ribB (K6T36_13260).
Step 6: 5-Amino-6-(1-D-ribitylamino)uracil + L-3,4-Dihydroxybutan-2-one 4-phosphate <=> 6,7-Dimethyl-8-(D-ribityl)lumazine. 5-Amino-6-(1-D-ribitylamino)uracil + L-3,4-Dihydroxybutan-2-one 4-phosphate <=> 6,7-Dimethyl-8-(D-ribityl)lumazine + 2 H2O + Orthophosphate (R04457, EC 2.5.1.78). Catalysed by 6,7-dimethyl-8-ribityllumazine synthase: ribH (K6T36_05910).
Step 7: 6,7-Dimethyl-8-(D-ribityl)lumazine <=> Riboflavin. 2 6,7-Dimethyl-8-(D-ribityl)lumazine <=> Riboflavin + 5-Amino-6-(1-D-ribitylamino)uracil (R00066, EC 2.5.1.9). Catalysed by riboflavin synthase: K6T36_12025.
Step 8: Riboflavin <=> FMN. Reaction R00549. No gene is listed for this step.
Step 9: FMN <=> FAD. ATP + FMN <=> Diphosphate + FAD (R00161, EC 2.7.7.2). Catalysed by FAD synthetase: K6T36_01565.

[Lysine biosynthesis, mediated by LysW, 2-aminoadipate => lysine (module M00031, partly present)]
Step 1: L-2-Aminoadipate <=> LysW-gamma-L-alpha-aminoadipate. Reaction R09775. No gene is listed for this step.
Step 2: LysW-gamma-L-alpha-aminoadipate <=> LysW-gamma-L-alpha-aminoadipyl 6-phosphate. LysW-gamma-L-alpha-aminoadipate + ATP <=> LysW-gamma-L-alpha-aminoadipyl 6-phosphate + ADP (R09776, EC 2.7.2.17). Catalysed by [amino group carrier protein]-L-2-aminoadipate/L-glutamate 6-kinase: K6T36_09870.
Step 3: LysW-gamma-L-alpha-aminoadipyl 6-phosphate <=> LysW-gamma-L-alpha-aminoadipate 6-semialdehyde. LysW-gamma-L-alpha-aminoadipyl 6-phosphate + NADPH + H+ <=> LysW-gamma-L-alpha-aminoadipate 6-semialdehyde + NADP+ + Orthophosphate (R09777, EC 1.2.1.103). Catalysed by [amino group carrier protein]-6-phospho-L-2-aminoadipate/5-phospho-L-glutamate reductase: argC.
Step 4: LysW-gamma-L-alpha-aminoadipate 6-semialdehyde <=> LysW-gamma-L-lysine. LysW-gamma-L-alpha-aminoadipate 6-semialdehyde + L-Glutamate <=> LysW-gamma-L-lysine + 2-Oxoglutarate (R09778, EC 2.6.1.118). Catalysed by [amino-group carrier protein]-gamma-(L-lysyl/L-ornithyl)-L-glutamate aminotransferase: K6T36_09865.
Step 5: LysW-gamma-L-lysine <=> L-Lysine. LysW-gamma-L-lysine + H2O <=> L-Lysine + alpha-Aminoadipate carrier protein LysW (R09779, EC 3.5.1.130). Catalysed by [amino group carrier protein]-lysine/ornithine hydrolase: K6T36_09860.

[Guanine ribonucleotide biosynthesis, IMP => GDP,GTP (module M00050, partly present)]
Step 1: IMP <=> Xanthosine 5'-phosphate. IMP + NAD+ + H2O <=> Xanthosine 5'-phosphate + NADH + H+ (R01130, EC 1.1.1.205). Catalysed by IMP dehydrogenase: guaB (K6T36_05240).
Step 2: Xanthosine 5'-phosphate <=> GMP. ATP + Xanthosine 5'-phosphate + Ammonia <=> AMP + Diphosphate + GMP (R01230, EC 6.3.5.2). Catalysed by GMP synthase (glutamine-hydrolysing): guaA (K6T36_06260), K6T36_09675, K6T36_11780, K6T36_17150. Alternatively: ATP + Xanthosine 5'-phosphate + L-Glutamine + H2O <=> AMP + Diphosphate + GMP + L-Glutamate (R01231, EC 6.3.5.2). Catalysed by GMP synthase (glutamine-hydrolysing): guaA, K6T36_09675, K6T36_11780, K6T36_17150.
Step 3: GMP <=> GDP. Reaction R00332. No gene is listed for this step.
Step 4: GDP <=> GTP. ATP + GDP <=> ADP + GTP (R00330, EC 2.7.4.6). Catalysed by nucleoside-diphosphate kinase: ndk.

[Phenylalanine biosynthesis, chorismate => phenylpyruvate => phenylalanine (module M00024, partly present)]
Step 1: Chorismate <=> Prephenate (R01715, EC 5.4.99.5). Catalysed by chorismate mutase: K6T36_02810.
Step 2: Prephenate <=> Phenylpyruvate. Prephenate <=> Phenylpyruvate + H2O + CO2 (R01373, EC 4.2.1.51). Catalysed by prephenate dehydratase: pheA (K6T36_12145).
Step 3: Phenylpyruvate <=> L-Phenylalanine. L-Phenylalanine + 2-Oxoglutarate <=> Phenylpyruvate + L-Glutamate (R00694, EC 2.6.1.1, 2.6.1.9). Catalysed by aspartate aminotransferase: K6T36_04345, K6T36_05915, K6T36_10920; histidinol-phosphate aminotransferase: hisC.

[Tyrosine biosynthesis, chorismate => HPP => tyrosine (module M00025, partly present)]
Step 1: Chorismate <=> Prephenate. Reaction R01715 (K6T36_02810), as in step 1 of module M00024.
Step 2: Prephenate <=> 3-(4-Hydroxyphenyl)pyruvate. Prephenate + NAD+ <=> 3-(4-Hydroxyphenyl)pyruvate + CO2 + NADH + H+ (R01728, EC 1.3.1.12). Catalysed by prephenate dehydrogenase: K6T36_02870.
Step 3: 3-(4-Hydroxyphenyl)pyruvate <=> L-Tyrosine. L-Tyrosine + 2-Oxoglutarate <=> 3-(4-Hydroxyphenyl)pyruvate + L-Glutamate (R00734, EC 2.6.1.1, 2.6.1.9). Catalysed by aspartate aminotransferase: K6T36_04345, K6T36_05915, K6T36_10920; histidinol-phosphate aminotransferase: hisC.

[GABA (gamma-Aminobutyrate) shunt (module M00027, partly present)]
Step 1: L-Glutamate <=> 4-Aminobutanoate. Reaction R00261. No gene is listed for this step.
Step 2: 4-Aminobutanoate <=> Succinate semialdehyde. 4-Aminobutanoate + 2-Oxoglutarate <=> Succinate semialdehyde + L-Glutamate (R01648, EC 2.6.1.19). Catalysed by 4-aminobutyrate aminotransferase: K6T36_06065.
Step 3: Succinate semialdehyde <=> Succinate. Succinate semialdehyde + NAD+ + H2O <=> Succinate + NADH + H+ (R00713, EC 1.2.1.16). Catalysed by succinate-semialdehyde dehydrogenase / glutarate-semialdehyde dehydrogenase: K6T36_03835. Alternatively: Succinate semialdehyde + NADP+ + H2O <=> Succinate + NADPH + H+ (R00714, EC 1.2.1.16, 1.2.1.79). Catalysed by succinate-semialdehyde dehydrogenase / glutarate-semialdehyde dehydrogenase: K6T36_03835.

[Methionine degradation (module M00035, partly present)]
Step 1: L-Methionine <=> S-Adenosyl-L-methionine. Orthophosphate + Diphosphate + S-Adenosyl-L-methionine <=> ATP + L-Methionine + H2O (R00177, EC 2.5.1.6). Catalysed by S-adenosylmethionine synthetase: K6T36_04170.
Step 2: S-Adenosyl-L-methionine <=> S-Adenosyl-L-homocysteine. S-Adenosyl-L-methionine + DNA cytosine <=> S-Adenosyl-L-homocysteine + 5-Methylcytosine in DNA (R04858, EC 2.1.1.37). Catalysed by DNA (cytosine-5)-methyltransferase 1: K6T36_03245.
Step 3: S-Adenosyl-L-homocysteine <=> L-Homocysteine. S-Adenosyl-L-homocysteine + H2O <=> Adenosine + L-Homocysteine (R00192, EC 3.13.2.1). Catalysed by adenosylhomocysteinase: K6T36_08920.
Step 4: L-Serine + L-Homocysteine <=> L-Cystathionine. Reaction R01290. No gene is listed for this step.

[C1-unit interconversion, prokaryotes (module M00140, partly present)]
Step 1: Tetrahydrofolate <=> 5,10-Methylenetetrahydrofolate. Reaction R00945 (K6T36_01600), as in step 1 of module M00346.
Step 2: 5,10-Methylenetetrahydrofolate <=> 5,10-Methenyltetrahydrofolate. 5,10-Methylenetetrahydrofolate + NADP+ <=> 5,10-Methenyltetrahydrofolate + NADPH (R01220, EC 1.5.1.5). Catalysed by methylenetetrahydrofolate dehydrogenase (NADP+) / methenyltetrahydrofolate cyclohydrolase: K6T36_01595.
Step 3: 5,10-Methenyltetrahydrofolate <=> 10-Formyltetrahydrofolate. 5,10-Methenyltetrahydrofolate + H2O <=> 10-Formyltetrahydrofolate + H+ (R01655, EC 3.5.4.9). Catalysed by methylenetetrahydrofolate dehydrogenase (NADP+) / methenyltetrahydrofolate cyclohydrolase: K6T36_01595.
Step 4: 10-Formyltetrahydrofolate <=> Tetrahydrofolate. Reaction R00943. No gene is listed for this step.

[Pentose phosphate pathway, oxidative phase, glucose-6P => ribulose-5P (module M00006, partly present)]
Step 1: beta-D-Glucose 6-phosphate <=> D-Glucono-1,5-lactone 6-phosphate. beta-D-Glucose 6-phosphate + NAD+ <=> D-Glucono-1,5-lactone 6-phosphate + NADH + H+ (R10907, EC 1.1.1.388). Catalysed by NAD+ dependent glucose-6-phosphate dehydrogenase: K6T36_13035.
Step 2: D-Glucono-1,5-lactone 6-phosphate <=> 6-Phospho-D-gluconate. Reaction R02035. No gene is listed for this step.
Step 3: 6-Phospho-D-gluconate <=> D-Ribulose 5-phosphate. 6-Phospho-D-gluconate + NADP+ <=> D-Ribulose 5-phosphate + CO2 + NADPH + H+ (R01528, EC 1.1.1.44). Catalysed by 6-phosphogluconate dehydrogenase: K6T36_08310. Alternatively: 6-Phospho-D-gluconate + NAD+ <=> D-Ribulose 5-phosphate + CO2 + NADH + H+ (R10221, EC 1.1.1.343). Catalysed by 6-phosphogluconate dehydrogenase: K6T36_08310.

[Isoleucine biosynthesis, pyruvate => 2-oxobutanoate (module M00535, partly present)]
Step 1: Pyruvate <=> (R)-2-Methylmalate. Reaction R07399. No gene is listed for this step.
Step 2: (R)-2-Methylmalate <=> 2-Methylmaleate. (R)-2-Methylmalate <=> 2-Methylmaleate + H2O (R03896, EC 4.2.1.35). Catalysed by 3-isopropylmalate/(R)-2-methylmalate dehydratase large subunit: leuC; 3-isopropylmalate/(R)-2-methylmalate dehydratase small subunit: K6T36_14850.
Step 3: 2-Methylmaleate <=> D-erythro-3-Methylmalate. 2-Methylmaleate + H2O <=> D-erythro-3-Methylmalate (R03898, EC 4.2.1.35). Catalysed by 3-isopropylmalate/(R)-2-methylmalate dehydratase large subunit: leuC; 3-isopropylmalate/(R)-2-methylmalate dehydratase small subunit: K6T36_14850.
Step 4: D-erythro-3-Methylmalate <=> 2-Oxobutanoate. 2-Oxobutanoate + CO2 + NADH + H+ <=> D-erythro-3-Methylmalate + NAD+ (R00994, EC 1.1.1.85). Catalysed by 3-isopropylmalate dehydrogenase: K6T36_14855.

[Thiamine salvage pathway, HMP/HET => TMP (module M00899, partly present)]
Step 1: 5-(2-Hydroxyethyl)-4-methylthiazole <=> 4-Methyl-5-(2-phosphooxyethyl)thiazole. Reaction R04448. No gene is listed for this step.
Step 2: New starting compound: 4-Amino-5-hydroxymethyl-2-methylpyrimidine <=> 4-Amino-2-methyl-5-(phosphooxymethyl)pyrimidine. ATP + 4-Amino-5-hydroxymethyl-2-methylpyrimidine <=> ADP + 4-Amino-2-methyl-5-(phosphooxymethyl)pyrimidine (R03471, EC 2.7.1.49). Catalysed by hydroxymethylpyrimidine kinase / phosphomethylpyrimidine kinase / thiamine-phosphate diphosphorylase: thiD.
Step 3: 4-Amino-2-methyl-5-(phosphooxymethyl)pyrimidine <=> 4-Amino-5-hydroxymethyl-2-methylpyrimidine diphosphate. Reaction R04509 (thiD), as in step 4 of module M00896.
Step 4: 4-Amino-5-hydroxymethyl-2-methylpyrimidine diphosphate + 4-Methyl-5-(2-phosphooxyethyl)thiazole <=> Thiamin monophosphate. 4-Amino-5-hydroxymethyl-2-methylpyrimidine diphosphate + 4-Methyl-5-(2-phosphooxyethyl)thiazole <=> Diphosphate + Thiamin monophosphate (R03223, EC 2.5.1.3). Catalysed by hydroxymethylpyrimidine kinase / phosphomethylpyrimidine kinase / thiamine-phosphate diphosphorylase: thiD.

[UDP-GalNAc biosynthesis, Fru-6P => UDP-GalNAc (module M01002, partly present)]
Step 1: D-Fructose 6-phosphate <=> D-Glucosamine 6-phosphate. Reaction R00768 (glmS), as in step 1 of module M00909.
Step 2: D-Glucosamine 6-phosphate <=> D-Galactosamine 6-phosphate. Reaction R12220. No gene is listed for this step.
Step 3: D-Galactosamine 6-phosphate <=> alpha-D-Galactosamine 1-phosphate. Reaction R12221. No gene is listed for this step.
Step 4: alpha-D-Galactosamine 1-phosphate <=> N-Acetyl-alpha-D-galactosamine 1-phosphate. Acetyl-CoA + alpha-D-Galactosamine 1-phosphate <=> CoA + N-Acetyl-alpha-D-galactosamine 1-phosphate (R12242, EC 2.3.1.276). Catalysed by UDP-N-acetylglucosamine diphosphorylase / glucose-1-phosphate thymidylyltransferase / UDP-N-acetylgalactosamine diphosphorylase / glucosamine-1-phosphate N-acetyltransferase / galactosamine-1-phosphate N-acetyltransferase: K6T36_14770, K6T36_17300, K6T36_17310.
Step 5: N-Acetyl-alpha-D-galactosamine 1-phosphate <=> UDP-N-acetyl-D-galactosamine. UTP + N-Acetyl-alpha-D-galactosamine 1-phosphate <=> Diphosphate + UDP-N-acetyl-D-galactosamine (R10183, EC 2.7.7.83). Catalysed by UDP-N-acetylglucosamine diphosphorylase / glucose-1-phosphate thymidylyltransferase / UDP-N-acetylgalactosamine diphosphorylase / glucosamine-1-phosphate N-acetyltransferase / galactosamine-1-phosphate N-acetyltransferase: K6T36_14770, K6T36_17300, K6T36_17310.

[Serine biosynthesis, glycerate-3P => serine (module M00020, partly present)]
Step 1: 3-Phospho-D-glycerate <=> 3-Phosphonooxypyruvate. 3-Phospho-D-glycerate + NAD+ <=> 3-Phosphonooxypyruvate + NADH + H+ (R01513, EC 1.1.1.95). Catalysed by D-3-phosphoglycerate dehydrogenase / 2-oxoglutarate reductase: serA (K6T36_09555).
Step 2: 3-Phosphonooxypyruvate <=> O-Phospho-L-serine. Reaction R04173. No gene is listed for this step.
Step 3: O-Phospho-L-serine <=> L-Serine. O-Phospho-L-serine + H2O <=> L-Serine + Orthophosphate (R00582, EC 3.1.3.3). Catalysed by phosphoserine phosphatase: serB (K6T36_09550).

[Polyamine biosynthesis, arginine => agmatine => putrescine => spermidine (module M00133, partly present)]
Step 1: L-Arginine <=> Agmatine. L-Arginine <=> Agmatine + CO2 (R00566, EC 4.1.1.19). Catalysed by arginine decarboxylase: K6T36_07390.
Step 2: Agmatine <=> Putrescine. Agmatine + H2O <=> Putrescine + Urea (R01157, EC 3.5.3.11). Catalysed by agmatinase: speB (K6T36_06815).
Step 3: New starting compound: S-Adenosyl-L-methionine <=> S-Adenosylmethioninamine. Reaction R00178. No gene is listed for this step.
Step 4: S-Adenosylmethioninamine + Putrescine <=> Spermidine. Reaction R01920. No gene is listed for this step.

[Lipoic acid biosynthesis, plants and bacteria, octanoyl-ACP => dihydrolipoyl-E2/H (module M00881, partly present)]
Step 1: Octanoyl-[acp] <=> [Lipoyl-carrier protein E2]-N6-octanoyl-L-lysine. Reaction R12427. No gene is listed for this step.
Step 2: [Lipoyl-carrier protein E2]-N6-octanoyl-L-lysine <=> Enzyme N6-(dihydrolipoyl)lysine. [Lipoyl-carrier protein E2]-N6-octanoyl-L-lysine + [Fe-S] cluster scaffold protein carrying a [4Fe-4S]2+ cluster + 2 S-Adenosyl-L-methionine + 2 Reduced [2Fe-2S] ferredoxin + 8 H+ <=> Enzyme N6-(dihydrolipoyl)lysine + [Fe-S] cluster scaffold protein + 2 Hydrogen sulfide + 4 Fe2+ + 2 L-Methionine + 2 5'-Deoxyadenosine + 2 Oxidized [2Fe-2S] ferredoxin (R12423, EC 2.8.1.8). Catalysed by lipoyl synthase: lipA (K6T36_08455).
Step 3: From the substrate of step 1: Octanoyl-[acp] <=> [Glycine cleavage system H]-N6-octanoyl-L-lysine. Reaction R12428. No gene is listed for this step.
Step 4: [Glycine cleavage system H]-N6-octanoyl-L-lysine <=> Dihydrolipoylprotein. [Glycine cleavage system H]-N6-octanoyl-L-lysine + [Fe-S] cluster scaffold protein carrying a [4Fe-4S]2+ cluster + 2 S-Adenosyl-L-methionine + 2 Reduced [2Fe-2S] ferredoxin + 8 H+ <=> Dihydrolipoylprotein + [Fe-S] cluster scaffold protein + 2 Hydrogen sulfide + 4 Fe2+ + 2 L-Methionine + 2 5'-Deoxyadenosine + 2 Oxidized [2Fe-2S] ferredoxin (R12424, EC 2.8.1.8). Catalysed by lipoyl synthase: lipA.

[GDP-Man biosynthesis, Man => GDP-Man (module M01015, partly present)]
Step 1: D-Mannose <=> D-Mannose 6-phosphate. Reaction R01326. No gene is listed for this step.
Step 2: D-Mannose 6-phosphate <=> D-Mannose 1-phosphate (R01818, EC 5.4.2.8). Catalysed by phosphomannomutase / phosphoglucomutase: glmM (K6T36_09030).
Step 3: D-Mannose 1-phosphate <=> GDP-mannose. GTP + D-Mannose 1-phosphate <=> Diphosphate + GDP-mannose (R00885, EC 2.7.7.13). Catalysed by mannose-1-phosphate guanylyltransferase: K6T36_09570.

[Further reactions]
  Acetoacetyl-[acp] <=> (3R)-3-Hydroxybutanoyl-[acyl-carrier protein]. (3R)-3-Hydroxybutanoyl-[acyl-carrier protein] + NADP+ <=> Acetoacetyl-[acp] + NADPH + H+ (R04533, EC 1.1.1.100). Catalysed by 3-oxoacyl-[acyl-carrier protein] reductase: K6T36_09575, K6T36_10905.
  3-Oxohexanoyl-[acp] <=> (3R)-3-Hydroxyhexanoyl-[acyl-carrier protein]. (3R)-3-Hydroxyhexanoyl-[acyl-carrier protein] + NADP+ <=> 3-Oxohexanoyl-[acp] + NADPH + H+ (R04953, EC 1.1.1.100). Catalysed by 3-oxoacyl-[acyl-carrier protein] reductase: K6T36_09575, K6T36_10905.
  3-Oxooctanoyl-[acp] <=> (3R)-3-Hydroxyoctanoyl-[acyl-carrier protein]. (3R)-3-Hydroxyoctanoyl-[acyl-carrier protein] + NADP+ <=> 3-Oxooctanoyl-[acp] + NADPH + H+ (R04536, EC 1.1.1.100). Catalysed by 3-oxoacyl-[acyl-carrier protein] reductase: K6T36_09575, K6T36_10905.
  3-Oxodecanoyl-[acp] <=> (3R)-3-Hydroxydecanoyl-[acyl-carrier protein]. (3R)-3-Hydroxydecanoyl-[acyl-carrier protein] + NADP+ <=> 3-Oxodecanoyl-[acp] + NADPH (R04534, EC 1.1.1.100). Catalysed by 3-oxoacyl-[acyl-carrier protein] reductase: K6T36_09575, K6T36_10905.
  3-Oxododecanoyl-[acp] <=> (3R)-3-Hydroxydodecanoyl-[acyl-carrier protein]. (3R)-3-Hydroxydodecanoyl-[acyl-carrier protein] + NADP+ <=> 3-Oxododecanoyl-[acp] + NADPH + H+ (R04964, EC 1.1.1.100). Catalysed by 3-oxoacyl-[acyl-carrier protein] reductase: K6T36_09575, K6T36_10905.
  3-Oxotetradecanoyl-[acp] <=> (3R)-3-Hydroxytetradecanoyl-[acyl-carrier protein]. (3R)-3-Hydroxytetradecanoyl-[acyl-carrier protein] + NADP+ <=> 3-Oxotetradecanoyl-[acp] + NADPH + H+ (R04566, EC 1.1.1.100). Catalysed by 3-oxoacyl-[acyl-carrier protein] reductase: K6T36_09575, K6T36_10905.
  3-Oxohexadecanoyl-[acp] <=> (3R)-3-Hydroxypalmitoyl-[acyl-carrier protein]. (3R)-3-Hydroxypalmitoyl-[acyl-carrier protein] + NADP+ <=> 3-Oxohexadecanoyl-[acp] + NADPH + H+ (R04543, EC 1.1.1.100). Catalysed by 3-oxoacyl-[acyl-carrier protein] reductase: K6T36_09575, K6T36_10905.
  Acetyl-CoA <=> Malonyl-CoA. ATP + Acetyl-CoA + HCO3- <=> ADP + Orthophosphate + Malonyl-CoA (R00742, EC 6.4.1.2). Catalysed by acetyl-CoA/propionyl-CoA/long-chain acyl-CoA carboxylase, biotin carboxylase, biotin carboxyl carrier protein: K6T36_01215; acetyl-CoA/propionyl-CoA carboxylase carboxyl transferase subunit: K6T36_01235; acetyl-CoA/propionyl-CoA carboxylase, PccX subunit: K6T36_01230.
  trans,trans-Farnesyl diphosphate <=> Presqualene diphosphate. 2 trans,trans-Farnesyl diphosphate <=> Diphosphate + Presqualene diphosphate (R00702, EC 2.5.1.21). Catalysed by farnesyl-diphosphate farnesyltransferase: K6T36_05175.
  Presqualene diphosphate <=> Squalene. Presqualene diphosphate + NADPH + H+ <=> Diphosphate + Squalene + NADP+ (R02872, EC 2.5.1.21). Catalysed by farnesyl-diphosphate farnesyltransferase: K6T36_05175.
  Catechol <=> 2-Hydroxymuconate semialdehyde. Catechol + Oxygen <=> 2-Hydroxymuconate semialdehyde (R00816, EC 1.13.11.2). Catalysed by catechol 2,3-dioxygenase: K6T36_00105, K6T36_15510.
  4-Methylcatechol <=> 2-Hydroxy-5-methyl-cis,cis-muconic semialdehyde. 4-Methylcatechol + Oxygen <=> 2-Hydroxy-5-methyl-cis,cis-muconic semialdehyde (R05295, EC 1.13.11.2). Catalysed by catechol 2,3-dioxygenase: K6T36_00105, K6T36_15510.
  3-Oxo-OPC8-CoA <=> OPC6-CoA. OPC6-CoA + Acetyl-CoA <=> CoA + 3-Oxo-OPC8-CoA (R07891, EC 2.3.1.16). Catalysed by acetyl-CoA acyltransferase: K6T36_07835.
  3-Oxo-OPC6-CoA <=> OPC4-CoA. OPC4-CoA + Acetyl-CoA <=> CoA + 3-Oxo-OPC6-CoA (R07895, EC 2.3.1.16). Catalysed by acetyl-CoA acyltransferase: K6T36_07835.
  3-Oxo-OPC4-CoA <=> (+)-7-Isojasmonic acid CoA. (+)-7-Isojasmonic acid CoA + Acetyl-CoA <=> CoA + 3-Oxo-OPC4-CoA (R07899, EC 2.3.1.16). Catalysed by acetyl-CoA acyltransferase: K6T36_07835.
  (R)-3-Hydroxybutanoyl-CoA <=> Crotonoyl-CoA. (R)-3-Hydroxybutanoyl-CoA <=> Crotonoyl-CoA + H2O (R03027, EC 4.2.1.55). Catalysed by 3-hydroxybutyryl-CoA dehydratase: K6T36_17125.
  (2S)-Ethylmalonyl-CoA <=> (2R)-Ethylmalonyl-CoA (R09979, EC 5.1.99.1). Catalysed by methylmalonyl-CoA/ethylmalonyl-CoA epimerase: mce.
  2-Oxoglutarate <=> L-Glutamate. L-Glutamate + NADP+ + H2O <=> 2-Oxoglutarate + Ammonia + NADPH + H+ (R00248, EC 1.4.1.3). Catalysed by glutamate dehydrogenase (NAD(P)+): K6T36_02670, K6T36_02675, K6T36_16290.
  D-Fructose 1,6-bisphosphate <=> D-Fructose 6-phosphate. D-Fructose 1,6-bisphosphate + H2O <=> D-Fructose 6-phosphate + Orthophosphate (R00762, EC 3.1.3.11). Catalysed by fructose-1,6-bisphosphatase I: K6T36_02625.
  D-Erythrose 4-phosphate + Glycerone phosphate <=> Sedoheptulose 1,7-bisphosphate. Sedoheptulose 1,7-bisphosphate <=> Glycerone phosphate + D-Erythrose 4-phosphate (R01829, EC 4.1.2.13). Catalysed by fructose-bisphosphate aldolase, class I: K6T36_02620.
  D-Ribose 5-phosphate <=> D-Ribulose 5-phosphate (R01056, EC 5.3.1.6). Catalysed by ribose 5-phosphate isomerase A: rpiA (K6T36_09820).
  7,8-Dihydroneopterin <=> 6-(Hydroxymethyl)-7,8-dihydropterin. 7,8-Dihydroneopterin <=> Glycolaldehyde + 6-(Hydroxymethyl)-7,8-dihydropterin (R03504, EC 4.1.2.25). Catalysed by dihydroneopterin aldolase: K6T36_13040.
  6-(Hydroxymethyl)-7,8-dihydropterin <=> 6-Hydroxymethyl-7,8-dihydropterin diphosphate. ATP + 6-(Hydroxymethyl)-7,8-dihydropterin <=> AMP + 6-Hydroxymethyl-7,8-dihydropterin diphosphate (R03503, EC 2.7.6.3). Catalysed by 2-amino-4-hydroxy-6-hydroxymethyldihydropteridine diphosphokinase: K6T36_02490.
  6-(Hydroxymethyl)-7,8-dihydropterin <=> Dihydropteroate. 6-(Hydroxymethyl)-7,8-dihydropterin + 4-Aminobenzoate <=> Dihydropteroate + H2O (R03066, EC 2.5.1.15). Catalysed by dihydropteroate synthase: folP (K6T36_02485); dihydrofolate synthase / dihydropteroate synthase: folP (K6T36_00375).
  6-Hydroxymethyl-7,8-dihydropterin diphosphate <=> Dihydropteroate. 6-Hydroxymethyl-7,8-dihydropterin diphosphate + 4-Aminobenzoate <=> Diphosphate + Dihydropteroate (R03067, EC 2.5.1.15). Catalysed by dihydropteroate synthase: folP; dihydrofolate synthase / dihydropteroate synthase: folP.
  Dihydropteroate <=> Dihydrofolate. ATP + Dihydropteroate + L-Glutamate <=> ADP + Orthophosphate + Dihydrofolate (R02237, EC 6.3.2.12). Catalysed by dihydrofolate synthase / dihydropteroate synthase: folP.
  Dihydrofolate <=> Tetrahydrofolate. Tetrahydrofolate + NAD+ <=> Dihydrofolate + NADH + H+ (R00936, EC 1.5.1.3). Catalysed by dihydrofolate reductase: K6T36_02560, K6T36_04795.
  Dihydrofolate <=> Tetrahydrofolate. Tetrahydrofolate + NADP+ <=> Dihydrofolate + NADPH + H+ (R00939, EC 1.5.1.3). Catalysed by dihydrofolate reductase: K6T36_02560, K6T36_04795.
  5'-Methylthioadenosine <=> S-Methyl-5-thio-D-ribose 1-phosphate. 5'-Methylthioadenosine + Orthophosphate <=> Adenine + S-Methyl-5-thio-D-ribose 1-phosphate (R01402, EC 2.4.2.28). Catalysed by 5'-methylthioadenosine phosphorylase: mtnP (K6T36_00275).
  Geranylgeranyl diphosphate <=> Prephytoene diphosphate. 2 Geranylgeranyl diphosphate <=> Diphosphate + Prephytoene diphosphate (R02065, EC 2.5.1.32). Catalysed by 15-cis-phytoene synthase: K6T36_14350.
  Prephytoene diphosphate <=> 15-cis-Phytoene. Prephytoene diphosphate <=> Diphosphate + 15-cis-Phytoene (R04218, EC 2.5.1.32). Catalysed by 15-cis-phytoene synthase: K6T36_14350.
  (5S,6S)-6-Amino-5-hydroxycyclohexa-1,3-diene-1-carboxylate <=> (1R,6S)-6-Amino-5-oxocyclohex-2-ene-1-carboxylate (R09707, EC 5.3.3.17). Catalysed by trans-2,3-dihydro-3-hydroxyanthranilate isomerase: K6T36_04210.
  5-Oxopentanoate <=> Glutarate. 5-Oxopentanoate + NAD+ + H2O <=> Glutarate + NADH + H+ (R02401, EC 1.2.1.20). Catalysed by succinate-semialdehyde dehydrogenase / glutarate-semialdehyde dehydrogenase: K6T36_03835.
  Glutaryl-CoA <=> Crotonoyl-CoA. Glutaryl-CoA + Electron-transferring flavoprotein <=> Crotonoyl-CoA + Reduced electron-transferring flavoprotein + CO2 (R02488, EC 1.3.8.6). Catalysed by glutaryl-CoA dehydrogenase: K6T36_09750.
